Valine, leucine and isoleucine biosynthesis - Corynebacterium sp. sy039
KEGG pathway cory00290
Organism: Corynebacterium sp. sy039 (Prokaryotes > Bacteria > Actinomycetota > Corynebacterium)
Projected from a reference pathway through KEGG orthologs, so not all of it need apply to this organism.
Class: Metabolism > Amino acid metabolism

[Leucine biosynthesis, 2-oxoisovalerate => 2-oxoisocaproate (module M00432, complete in this genome)]
Step 1: 3-Methyl-2-oxobutanoic acid + Acetyl-CoA => alpha-Isopropylmalate. alpha-Isopropylmalate + CoA <=> Acetyl-CoA + 3-Methyl-2-oxobutanoic acid + H2O (R01213, EC 2.3.3.13). Catalysed by 2-isopropylmalate synthase: leuA (FQV43_09665).
Step 2: alpha-Isopropylmalate <=> (2R,3S)-3-Isopropylmalate. alpha-Isopropylmalate <=> 2-Isopropylmaleate + H2O (R03968, EC 4.2.1.33). Catalysed by 3-isopropylmalate/(R)-2-methylmalate dehydratase large subunit: leuC (FQV43_04515); 3-isopropylmalate/(R)-2-methylmalate dehydratase small subunit: leuD (FQV43_04520). Then: (2R,3S)-3-Isopropylmalate <=> 2-Isopropylmaleate + H2O (R04001, EC 4.2.1.33). Catalysed by 3-isopropylmalate/(R)-2-methylmalate dehydratase large subunit: leuC; 3-isopropylmalate/(R)-2-methylmalate dehydratase small subunit: leuD.
Step 3: (2R,3S)-3-Isopropylmalate => 4-Methyl-2-oxopentanoate. (2R,3S)-3-Isopropylmalate + NAD+ <=> (2S)-2-Isopropyl-3-oxosuccinate + NADH + H+ (R04426, EC 1.1.1.85). Catalysed by 3-isopropylmalate dehydrogenase: FQV43_04065. Then: 4-Methyl-2-oxopentanoate + CO2 <=> (2S)-2-Isopropyl-3-oxosuccinate (R01652). Non-enzymatic.

[Valine/isoleucine biosynthesis, pyruvate => valine / 2-oxobutanoate => isoleucine (module M00019, partly present)]
Step 1: Pyruvate => (S)-2-Acetolactate. (S)-2-Acetolactate + CO2 <=> 2 Pyruvate (R00226, EC 2.2.1.6). Catalysed by acetolactate synthase I/II/III large subunit: FQV43_04015; acetolactate synthase I/III small subunit: ilvN (FQV43_04020).
Step 2: (S)-2-Acetolactate <=> 3-Hydroxy-3-methyl-2-oxobutanoic acid (R05071, EC 1.1.1.86). Catalysed by ketol-acid reductoisomerase: ilvC (FQV43_04025).
Step 3: 3-Hydroxy-3-methyl-2-oxobutanoic acid <=> (R)-2,3-Dihydroxy-3-methylbutanoate. (R)-2,3-Dihydroxy-3-methylbutanoate + NADP+ <=> 3-Hydroxy-3-methyl-2-oxobutanoic acid + NADPH + H+ (R04440, EC 1.1.1.86). Catalysed by ketol-acid reductoisomerase: ilvC.
Alternative to steps 2-3: (S)-2-Acetolactate => (R)-2,3-Dihydroxy-3-methylbutanoate. (R)-2,3-Dihydroxy-3-methylbutanoate + NADP+ <=> (S)-2-Acetolactate + NADPH + H+ (R04439, EC 1.1.1.86). Catalysed by ketol-acid reductoisomerase: ilvC.
Step 4: (R)-2,3-Dihydroxy-3-methylbutanoate => 3-Methyl-2-oxobutanoic acid. Reaction R04441. No gene is listed for this step.
Step 5: 3-Methyl-2-oxobutanoic acid => L-Valine. L-Valine + 2-Oxoglutarate <=> 3-Methyl-2-oxobutanoic acid + L-Glutamate (R01214, EC 2.6.1.42). Catalysed by branched-chain amino acid aminotransferase: FQV43_07095.
Step 6: New starting compound: 2-Oxobutanoate => (S)-2-Aceto-2-hydroxybutanoate. Pyruvate + 2-Oxobutanoate <=> (S)-2-Aceto-2-hydroxybutanoate + CO2 (R08648, EC 2.2.1.6). Catalysed by acetolactate synthase I/II/III large subunit: FQV43_04015; acetolactate synthase I/III small subunit: ilvN.
Step 7: (S)-2-Aceto-2-hydroxybutanoate <=> (R)-3-Hydroxy-3-methyl-2-oxopentanoate (R05069, EC 1.1.1.86). Catalysed by ketol-acid reductoisomerase: ilvC.
Step 8: (R)-3-Hydroxy-3-methyl-2-oxopentanoate <=> (R)-2,3-Dihydroxy-3-methylpentanoate. (R)-2,3-Dihydroxy-3-methylpentanoate + NADP+ <=> (R)-3-Hydroxy-3-methyl-2-oxopentanoate + NADPH + H+ (R05068, EC 1.1.1.86). Catalysed by ketol-acid reductoisomerase: ilvC.
Step 9: (R)-2,3-Dihydroxy-3-methylpentanoate => (S)-3-Methyl-2-oxopentanoic acid. Reaction R05070. No gene is listed for this step.
Step 10: (S)-3-Methyl-2-oxopentanoic acid => L-Isoleucine. L-Isoleucine + 2-Oxoglutarate <=> (S)-3-Methyl-2-oxopentanoic acid + L-Glutamate (R02199, EC 2.6.1.42). Catalysed by branched-chain amino acid aminotransferase: FQV43_07095.

[Isoleucine biosynthesis, pyruvate => 2-oxobutanoate (module M00535, partly present)]
Step 1: Pyruvate => (R)-2-Methylmalate. Reaction R07399. No gene is listed for this step.
Step 2: (R)-2-Methylmalate => 2-Methylmaleate. (R)-2-Methylmalate <=> 2-Methylmaleate + H2O (R03896, EC 4.2.1.35). Catalysed by 3-isopropylmalate/(R)-2-methylmalate dehydratase large subunit: leuC; 3-isopropylmalate/(R)-2-methylmalate dehydratase small subunit: leuD.
Step 3: 2-Methylmaleate => D-erythro-3-Methylmalate. 2-Methylmaleate + H2O <=> D-erythro-3-Methylmalate (R03898, EC 4.2.1.35). Catalysed by 3-isopropylmalate/(R)-2-methylmalate dehydratase large subunit: leuC; 3-isopropylmalate/(R)-2-methylmalate dehydratase small subunit: leuD.
Step 4: D-erythro-3-Methylmalate => 2-Oxobutanoate. 2-Oxobutanoate + CO2 + NADH + H+ <=> D-erythro-3-Methylmalate + NAD+ (R00994, EC 1.1.1.85). Catalysed by 3-isopropylmalate dehydrogenase: FQV43_04065.

[Further reactions]
L-Threonine => 2-Oxobutanoate. L-Threonine <=> 2-Oxobutanoate + Ammonia (R00996, EC 4.3.1.19). Catalysed by threonine dehydratase: ilvA (FQV43_06780).
3-Methyl-2-oxobutanoic acid <=> L-Valine. L-Valine + Pyruvate <=> 3-Methyl-2-oxobutanoic acid + L-Alanine (R01215, EC 2.6.1.66). Catalysed by alanine-synthesizing transaminase: FQV43_00685.
L-Leucine <=> 4-Methyl-2-oxopentanoate. L-Leucine + 2-Oxoglutarate <=> 4-Methyl-2-oxopentanoate + L-Glutamate (R01090, EC 2.6.1.42). Catalysed by branched-chain amino acid aminotransferase: FQV43_07095.

[Modules complete in this genome]
Leucine biosynthesis, 2-oxoisovalerate => 2-oxoisocaproate (M00432)
